matlab (LabFisUFV/lista-GEM): Glycerolipid metabolism
Organism: an organism or community that the file does not name
16 reactions and 32 genes.
The model file names no subsystems; reactions are grouped by the subsystem or pathway that their identifiers have in BiGG, VMH, KEGG or MetaCyc, so a group may be only a fragment of its pathway.

reaction | equation | compartment | EC | gene rule | PMID
r_0168: aldehyde dehydrogenase (2-methylbutanol, NADP) | 2-methylbutanal + H+ + NADPH -> 2-methylbutanol + NADP(+) | cytoplasm | 1.1.1.-, 1.1.1.2 | ODQ69053.1 or ODQ70211.1 or ODQ70901.1 or ODQ71493.1 or ODQ71580.1 or ODQ73518.1 or ODQ74579.1 or ODQ75295.1 or ODQ76080.1 or ODQ69668.1 or ODQ70217.1 or ODQ70557.1 or ODQ71050.1 or ODQ71243.1 or ODQ72826.1 or ODQ69668.1 or ODQ70217.1 or ODQ70557.1 or ODQ71050.1 or ODQ71243.1 or ODQ72826.1 or ODQ68886.1 or ODQ70211.1 or ODQ70901.1 or ODQ71493.1 or ODQ73518.1 or ODQ75295.1 or ODQ76080.1 or ODQ69053.1 or ODQ70211.1 or ODQ70901.1 or ODQ71493.1 or ODQ71580.1 or ODQ73518.1 or ODQ74579.1 or ODQ75295.1 or ODQ76080.1 or ODQ70217.1 or ODQ70557.1 or ODQ71050.1 or ODQ71243.1 or ODQ72826.1 or ODQ69668.1 or ODQ70217.1 or ODQ70557.1 or ODQ71050.1 or ODQ72826.1 | -
r_0173: aldehyde dehydrogenase (acetaldehyde, NADP) | acetaldehyde + H2O + NADP(+) -> acetate + 2 H+ + NADPH | cytoplasm | 1.2.1.4 | ODQ69510.1 or ODQ70419.1 or ODQ72007.1 or ODQ73381.1 or ODQ75322.1 or ODQ69191.1 or ODQ69510.1 or ODQ70419.1 or ODQ72007.1 or ODQ73381.1 or ODQ75322.1 or ODQ69191.1 or ODQ69510.1 or ODQ70419.1 or ODQ72007.1 or ODQ73381.1 or ODQ75322.1 | -
r_0177: aldehyde dehydrogenase (indole-3-acetaldehyde, NADP) | H2O + indol-3-ylacetaldehyde + NADP(+) -> 2 H+ + indole-3-acetate + NADPH | cytoplasm | 1.2.1.4 | ODQ69510.1 or ODQ70419.1 or ODQ72007.1 or ODQ73381.1 or ODQ75322.1 or ODQ69191.1 or ODQ69510.1 or ODQ70419.1 or ODQ72007.1 or ODQ73381.1 or ODQ75322.1 or ODQ69191.1 or ODQ69510.1 or ODQ70419.1 or ODQ72007.1 or ODQ73381.1 or ODQ75322.1 | -
r_0487: glycerol dehydrogenase (NADP-dependent) | glycerol + NADP(+) -> glycerone + H+ + NADPH | cytoplasm | 1.1.1.156 | ODQ69053.1 or ODQ70211.1 or ODQ70901.1 or ODQ71493.1 or ODQ71580.1 or ODQ73518.1 or ODQ74579.1 or ODQ75295.1 or ODQ76080.1 or ODQ70211.1 or ODQ71580.1 or ODQ76080.1 or ODQ68886.1 or ODQ70211.1 or ODQ70901.1 or ODQ71493.1 or ODQ73518.1 or ODQ75295.1 or ODQ76080.1 or ODQ69053.1 or ODQ70211.1 or ODQ70901.1 or ODQ71493.1 or ODQ71580.1 or ODQ73518.1 or ODQ74579.1 or ODQ75295.1 or ODQ76080.1 or ODQ69020.1 or ODQ69053.1 or ODQ69331.1 or ODQ70211.1 or ODQ71493.1 or ODQ74579.1 or ODQ76080.1 | -
r_0354: dihydroxyacetone kinase | ATP + glycerone -> ADP + dihydroxyacetone phosphate + H+ | cytoplasm | 2.7.1.28, 2.7.1.29 | ODQ68869.1 or ODQ69161.1 or ODQ69366.1 or ODQ69611.1 or ODQ74081.1 | -
r_0171: aldehyde dehydrogenase (2-phenylethanol, NADP) | H+ + NADPH + phenylacetaldehyde -> 2-phenylethanol + NADP(+) | cytoplasm | 1.1.1.2 | ODQ69668.1 or ODQ70217.1 or ODQ70557.1 or ODQ71050.1 or ODQ71243.1 or ODQ72826.1 or ODQ69668.1 or ODQ70217.1 or ODQ70557.1 or ODQ71050.1 or ODQ71243.1 or ODQ72826.1 or ODQ70217.1 or ODQ70557.1 or ODQ71050.1 or ODQ71243.1 or ODQ72826.1 or ODQ69668.1 or ODQ70217.1 or ODQ70557.1 or ODQ71050.1 or ODQ72826.1 | -
r_0174: aldehyde dehydrogenase (acetylaldehyde, NAD) | acetaldehyde + H2O + NAD -> acetate + 2 H+ + NADH | mitochondrion | 1.2.1.5 | ODQ69191.1 or ODQ69510.1 or ODQ70419.1 or ODQ71777.1 or ODQ72007.1 or ODQ73381.1 or ODQ75322.1 or ODQ69510.1 or ODQ70419.1 or ODQ72007.1 or ODQ73381.1 or ODQ75322.1 or ODQ69191.1 or ODQ69510.1 or ODQ70419.1 or ODQ72007.1 or ODQ73381.1 or ODQ75322.1 or ODQ69191.1 or ODQ69510.1 or ODQ70419.1 or ODQ72007.1 or ODQ73381.1 or ODQ75322.1 | -
r_0175: aldehyde dehydrogenase (acetylaldehyde, NADP) | acetaldehyde + H2O + NADP(+) -> acetate + 2 H+ + NADPH | mitochondrion | 1.2.1.5 | ODQ69191.1 or ODQ69510.1 or ODQ70419.1 or ODQ71777.1 or ODQ72007.1 or ODQ73381.1 or ODQ75322.1 or ODQ69510.1 or ODQ70419.1 or ODQ72007.1 or ODQ73381.1 or ODQ75322.1 or ODQ69191.1 or ODQ69510.1 or ODQ70419.1 or ODQ72007.1 or ODQ73381.1 or ODQ75322.1 or ODQ69191.1 or ODQ69510.1 or ODQ70419.1 or ODQ72007.1 or ODQ73381.1 or ODQ75322.1 | -
r_0176: aldehyde dehydrogenase (indole-3-acetaldehyde, NAD) | H2O + indol-3-ylacetaldehyde + NAD -> 2 H+ + indole-3-acetate + NADH | mitochondrion | 1.2.1.5 | ODQ69191.1 or ODQ69510.1 or ODQ70419.1 or ODQ71777.1 or ODQ72007.1 or ODQ73381.1 or ODQ75322.1 or ODQ69510.1 or ODQ70419.1 or ODQ72007.1 or ODQ73381.1 or ODQ75322.1 or ODQ69191.1 or ODQ69510.1 or ODQ70419.1 or ODQ72007.1 or ODQ73381.1 or ODQ75322.1 or ODQ69191.1 or ODQ69510.1 or ODQ70419.1 or ODQ72007.1 or ODQ73381.1 or ODQ75322.1 | -
r_0178: aldehyde dehydrogenase (indole-3-acetaldehyde, NADP) | H2O + indol-3-ylacetaldehyde + NADP(+) -> 2 H+ + indole-3-acetate + NADPH | mitochondrion | 1.2.1.5 | ODQ69191.1 or ODQ69510.1 or ODQ70419.1 or ODQ71777.1 or ODQ72007.1 or ODQ73381.1 or ODQ75322.1 or ODQ69510.1 or ODQ70419.1 or ODQ72007.1 or ODQ73381.1 or ODQ75322.1 or ODQ69191.1 or ODQ69510.1 or ODQ70419.1 or ODQ72007.1 or ODQ73381.1 or ODQ75322.1 or ODQ69191.1 or ODQ69510.1 or ODQ70419.1 or ODQ72007.1 or ODQ73381.1 or ODQ75322.1 | -
r_0181: aldehyde dehydrogenase (isoamyl alcohol, NADP) | 3-methylbutanal + H+ + NADPH -> isoamylol + NADP(+) | cytoplasm | 1.1.1.2 | ODQ69668.1 or ODQ70217.1 or ODQ70557.1 or ODQ71050.1 or ODQ71243.1 or ODQ72826.1 or ODQ69668.1 or ODQ70217.1 or ODQ70557.1 or ODQ71050.1 or ODQ71243.1 or ODQ72826.1 or ODQ70217.1 or ODQ70557.1 or ODQ71050.1 or ODQ71243.1 or ODQ72826.1 or ODQ69668.1 or ODQ70217.1 or ODQ70557.1 or ODQ71050.1 or ODQ72826.1 | -
r_0184: aldehyde dehydrogenase (isobutyl alcohol, NADP) | H+ + isobutyraldehyde + NADPH -> isobutanol + NADP(+) | cytoplasm | 1.1.1.2 | ODQ69668.1 or ODQ70217.1 or ODQ70557.1 or ODQ71050.1 or ODQ71243.1 or ODQ72826.1 or ODQ69668.1 or ODQ70217.1 or ODQ70557.1 or ODQ71050.1 or ODQ71243.1 or ODQ72826.1 or ODQ70217.1 or ODQ70557.1 or ODQ71050.1 or ODQ71243.1 or ODQ72826.1 or ODQ69668.1 or ODQ70217.1 or ODQ70557.1 or ODQ71050.1 or ODQ72826.1 | -
r_0201: Aminobutyraldehyde dehydrogenase | 4-aminobutanal + H2O + NAD -> gamma-aminobutyrate + 2 H+ + NADH | mitochondrion | 1.2.1.5 | ODQ69191.1 or ODQ69510.1 or ODQ70419.1 or ODQ71777.1 or ODQ72007.1 or ODQ73381.1 or ODQ75322.1 or ODQ69510.1 or ODQ70419.1 or ODQ72007.1 or ODQ73381.1 or ODQ75322.1 or ODQ69191.1 or ODQ69510.1 or ODQ70419.1 or ODQ72007.1 or ODQ73381.1 or ODQ75322.1 or ODQ69191.1 or ODQ69510.1 or ODQ70419.1 or ODQ72007.1 or ODQ73381.1 or ODQ75322.1 | -
r_0488: glycerol kinase | ATP + glycerol -> ADP + glycerol 3-phosphate + H+ | cytoplasm | 2.7.1.30 | ODQ76330.1 | -
y200004: extracellular tributyrin hydrolysis | H2O + tributyrin -> butyrate + dibutyrin | extracellular | 3.1.1.3 | ODQ73511.1 | -
y200005: extracellular dibutyrin hydrolysis | H2O + dibutyrin -> butyrate + monobutyrate | extracellular | 3.1.1.34 | ODQ73511.1 | -